Glutathione metabolism in Mycobacterium avium subsp paratuberculosis K 10
Subsystem of AGORA2 Mycobacterium avium subsp paratuberculosis K 10, a genome-scale metabolic model of Mycobacterium avium subsp paratuberculosis K 10, version 2.01. It holds 9 reactions and 14 genes.
Reactions are grouped by the subsystem they have in other AGORA2 strains.

1. (5-Glutamyl)-peptide:amino-acid 5-glutamyltransferase (5GLUP5T1), EC 2.3.2.2
   L-3-Cyanoalanine + L-glutamate + proton ⇌ gamma-Glutamyl-beta-cyanoalanine + Water  (cytoplasm)
   Genes: MAP_RS03095 or MAP_RS03090

2. (5-Glutamyl)-peptide:amino-acid 5-glutamyltransferase (5GLUP5T2), EC 2.3.2.2
   L-3-Cyanoalanine + L-glutamate + 2 proton → gamma-Glutamyl-3-aminopropiononitrile + Carbon dioxide + Water  (cytoplasm)
   Genes: MAP_RS03090 or MAP_RS03095

3. Alanyl Aminopeptidase (Cys-Gly) (AMPTASECG), EC 3.4.11.1, 3.4.11.2, 3.4.11.23, 3.4.13.-, 3.4.13.18
   L-cysteinylglycine + Water → L-cysteine + Glycine  (cytoplasm)
   Genes: MAP_RS21550 or MAP_RS15015 or MAP_RS09920 or MAP_RS05585 or MAP_RS11645

4. Gamma-Glutamylcysteine Synthetase (GLUCYS), EC 6.3.2.2
   ATP + L-cysteine + L-glutamate → ADP + gamma-L-Glutamyl-L-cysteine + proton + hydrogenphosphate  (cytoplasm)
   Genes: WP_003876999.1

5. Glutathione Synthetase (GTHS), EC 6.3.2.3
   ATP + gamma-L-Glutamyl-L-cysteine + Glycine → ADP + Reduced glutathione + proton + hydrogenphosphate  (cytoplasm)

6. Glutathione:poly(4-glutamyl-cysteinyl)glycine 4-glutamylcysteinyltransferase (PGCGGCT)
   (gamma-Glutamylcysteine)n-glycine + Reduced glutathione ⇌ [Glu(-Cys)]n+1-Gly + Glycine  (cytoplasm)
   Genes: WP_019683771.1

7. (5-L-Glutamyl)-L-Amino-Acid 5-Glutamyltransferase (Cyclizing) (r0568), EC 2.3.2.4
   gamma-L-Glutamyl-L-cysteine → 5-oxoprolinate + L-cysteine  (cytoplasm)
   Genes: WP_003874496.1

8. Gamma-glutamyltransferase (GGTA), EC 2.3.2.2
   L-cysteinylglycine + L-glutamate → Reduced glutathione + Water  (cytoplasm)
   Genes: MAP_RS03090 or MAP_RS03095

9. trypanothione:hydroperoxide oxidoreductase (TPTHOR)
   N1,N8-Bis(glutathionyl)spermidine + Hydroperoxide ⇌ Water + ROH + Trypanothione disulfide  (cytoplasm)
   Genes: WP_003876214.1 or WP_003872362.1 or WP_003877417.1 or WP_003876731.1

Genes: MAP_RS03095, MAP_RS03090, MAP_RS21550, MAP_RS15015, MAP_RS09920, MAP_RS05585, MAP_RS11645, WP_003876999.1, WP_019683771.1, WP_003876214.1, WP_003872362.1, WP_003877417.1, WP_003876731.1, WP_003874496.1